AGORA2 Clostridium sp MSTE9: Valine, leucine, and isoleucine metabolism
Organism: Clostridium sp MSTE9
26 reactions and 30 genes.

reaction | equation | compartment | EC | gene rule | PMID
(R)-2,3-Dihydroxy-3-methylpentanoate:NADP+ oxidoreductase | (R)-2,3-Dihydroxy-3-methylpentanoate + NADP+ ⇌ (R)-3-Hydroxy-3-methyl-2-oxopentanoate + H+ + NADPH | cytosol | 1.1.1.86 | HMPREF1141_RS00105 | -
(S)-2-Aceto-2-hydroxybutanoate isomerase | (S)-2-Aceto-2-hydroxybutanoate ⇌ (R)-3-Hydroxy-3-methyl-2-oxopentanoate | cytosol | 1.1.1.86, 5.4.99.3 | HMPREF1141_RS00105 | -
acyl-CoA dehydrogenase (Isobutiryl-CoA) | 2 isobutyryl-CoA(4-) + O2 → 2 2-Methylprop-2-enoyl-CoA + 2 H2O | cytosol | 1.3.8.1 | HMPREF1141_RS03520 or HMPREF1141_RS17065 or HMPREF1141_RS05225 or HMPREF1141_RS15915 or HMPREF1141_RS13440 | -
dihydroxy-acid dehydratase (2,3-dihydroxy-3-methylbutanoate) | (R)-2,3-Dihydroxy-3-methylbutanoate → 3-methyl-2-oxobutanoate + H2O | cytosol | 4.2.1.9 | HMPREF1141_RS02730 or HMPREF1141_RS14590 or HMPREF1141_RS07665 or HMPREF1141_RS01420 or HMPREF1141_RS06110 | -
3-methyl-2-oxobutanoate synthase | 3-Carboxy-3-hydroxy-4-methylpentanoate + CoA + H+ ⇌ 3-methyl-2-oxobutanoate + Acetyl-CoA + H2O | cytosol | 2.3.3.13, 4.1.3.12 | HMPREF1141_RS05715 | -
Valine Transaminase | 2-Oxoglutarate + L-valine ⇌ 3-methyl-2-oxobutanoate + L-glutamate | cytosol | 2.6.1.42, 2.6.1.6 | HMPREF1141_RS11010 | -
Isoleucine Transaminase | 2-Oxoglutarate + L-isoleucine ⇌ 3-methyl-2-oxopentanoate + L-glutamate | cytosol | 2.6.1.42 | HMPREF1141_RS11010 | -
2-oxoisovalerate dehydrogenase (acylating; 3-methyl-2-oxopentanoate) | 3-methyl-2-oxopentanoate + CoA + NAD+ → 2-methylbutanoyl-CoA(4-) + CO2 + NADH | cytosol | 1.2.1.25 | - | -
(S)-2-methylbutanoyl-CoA:oxygen 2,3-oxidoreductase | 2 2-methylbutanoyl-CoA(4-) + O2 → 2 2-methylcrotonoyl-CoA(4-) + 2 H2O | cytosol | 1.3.8.1 | HMPREF1141_RS05225 or HMPREF1141_RS15915 or HMPREF1141_RS13440 or HMPREF1141_RS03520 or HMPREF1141_RS17065 | -
Leucine Transaminase | 2-Oxoglutarate + L-leucine ⇌ 4-methyl-2-oxopentanoate + L-glutamate | cytosol | 2.6.1.42, 2.6.1.6, 2.6.1.67 | HMPREF1141_RS11010 | -
2-oxoisovalerate dehydrogenase (acylating; 4-methyl-2-oxopentaoate) | 4-methyl-2-oxopentanoate + CoA + NAD+ ⇌ CO2 + Isovaleryl-CoA + NADH | cytosol | 1.2.1.25 | - | -
Dihydroxy-acid dehydratase (2,3-dihydroxy-3-methylpentanoate) | (R)-2,3-Dihydroxy-3-methylpentanoate → 3-methyl-2-oxopentanoate + H2O | cytosol | 4.2.1.9 | HMPREF1141_RS02730 or HMPREF1141_RS14590 or HMPREF1141_RS07665 or HMPREF1141_RS01420 or HMPREF1141_RS06110 | -
3 hydroxyisobutyrate dehydrogenase | 3-hydroxy-2-methylpropanoate + NAD+ → 2-methyl-3-oxopropanoate + H+ + NADH | cytosol | 1.1.1.31 | HMPREF1141_RS15890 or HMPREF1141_RS07645 or HMPREF1141_RS13480 or HMPREF1141_RS15875 | -
methylmalonate-semialdehyde dehydrogenase | 2-methyl-3-oxopropanoate + CoA + NAD+ → CO2 + NADH + Propanoyl-CoA | cytosol | 1.2.1.27 | HMPREF1141_RS08215 | -
3-isopropylmalate dehydrogenase (EC 1.1.1.85) | 3-Carboxy-2-hydroxy-4-methylpentanoate + NAD+ ⇌ 3-Carboxy-4-methyl-2-oxopentanoate + H+ + NADH | cytosol | 1.1.1.85 | HMPREF1141_RS05710 | -
3-isopropylmalate dehydratase | 3-Carboxy-2-hydroxy-4-methylpentanoate ⇌ 2-Isopropylmaleate + H2O | cytosol | 4.2.1.33 | HMPREF1141_RS11985 or HMPREF1141_RS11990 or (HMPREF1141_RS11990 and HMPREF1141_RS11985) | -
2-isopropylmalate hydratase | 2-Isopropylmaleate + H2O ⇌ 3-Carboxy-3-hydroxy-4-methylpentanoate | cytosol | 4.2.1.33 | HMPREF1141_RS11985 or HMPREF1141_RS11990 or (HMPREF1141_RS11990 and HMPREF1141_RS11985) | -
ketol-acid reductoisomerase (2,3-dihydroxy-3-methylbutanoate) | (R)-2,3-Dihydroxy-3-methylbutanoate + NADP+ ⇌ (S)-2-Acetolactate + H+ + NADPH | cytosol | 1.1.1.86 | HMPREF1141_RS00105 | -
2-Acetolactate pyruvate-lyase (carboxylating) | (S)-2-Acetolactate + Thiamine diphosphate ⇌ Hydroxy ethyl Thiamin diphosphate + Pyruvate | cytosol | 2.2.1.6 | (HMPREF1141_RS00100 or HMPREF1141_RS14945) and (HMPREF1141_RS00095 or HMPREF1141_RS14950) | -
(S)-2-Aceto-2-hydroxybutanoate pyruvate-lyase (carboxylating) | 2-Oxobutanoate + Hydroxy ethyl Thiamin diphosphate ⇌ (S)-2-Aceto-2-hydroxybutanoate + Thiamine diphosphate | cytosol | 2.2.1.6 | (HMPREF1141_RS14950 or HMPREF1141_RS00095) and (HMPREF1141_RS00100 or HMPREF1141_RS14945) | -
pyruvatethiamin diphosphate acetaldehydetransferase | H+ + Pyruvate + Thiamine diphosphate → CO2 + Hydroxy ethyl Thiamin diphosphate | cytosol | 2.2.1.6 | (HMPREF1141_RS00095 or HMPREF1141_RS14950) and (HMPREF1141_RS00100 or HMPREF1141_RS14945) | -
(S)-2-Acetolactate isomerase | (S)-2-Acetolactate ⇌ 2-Oxo-3-hydroxyisovalerate | cytosol | 5.4.99.3, 1.1.1.86 | HMPREF1141_RS00105 | -
ketol-acid reductoisomerase (2,3-dihydroxy-3-methylbutanoate) | (R)-2,3-Dihydroxy-3-methylbutanoate + NADP+ ⇌ 2-Oxo-3-hydroxyisovalerate + H+ + NADPH | cytosol | 1.1.1.86 | HMPREF1141_RS00105 | -
2-Methylacetyl-CoA thiolase | 2-methylacetoacetyl-CoA(4-) + CoA → Acetyl-CoA + Propanoyl-CoA | cytosol | 2.3.1.16 | HMPREF1141_RS15855 or HMPREF1141_RS13475 or HMPREF1141_RS07640 | -
methylmalonate-semialdehyde dehydrogenase (propanol) | CoA + NAD+ + Propanal → H+ + NADH + Propanoyl-CoA | cytosol | 1.2.1.27 | HMPREF1141_RS10035 or HMPREF1141_RS10075 | -
methylmalonate-semialdehyde dehydrogenase (malonic semialdehyde) | CoA + 3-oxopropanoate + NAD+ → Acetyl-CoA + CO2 + NADH | cytosol | 1.2.1.27 | HMPREF1141_RS08215 | -

Genes: HMPREF1141_RS00105, HMPREF1141_RS05715, HMPREF1141_RS14950, HMPREF1141_RS00095, HMPREF1141_RS00100, HMPREF1141_RS14945, HMPREF1141_RS05225, HMPREF1141_RS15915, HMPREF1141_RS13440, HMPREF1141_RS03520, HMPREF1141_RS17065, HMPREF1141_RS02730, HMPREF1141_RS14590, HMPREF1141_RS07665, HMPREF1141_RS01420, HMPREF1141_RS06110, HMPREF1141_RS15890, HMPREF1141_RS07645, HMPREF1141_RS13480, HMPREF1141_RS15875, HMPREF1141_RS11010, HMPREF1141_RS05710, HMPREF1141_RS11985, HMPREF1141_RS11990, HMPREF1141_RS15855, HMPREF1141_RS13475, HMPREF1141_RS07640, HMPREF1141_RS08215, HMPREF1141_RS10035, HMPREF1141_RS10075